Valine, leucine and isoleucine degradation in Halothermothrix orenii H 168
Subsystem of KBase model GCF_000020485.1, a genome-scale metabolic model of Halothermothrix orenii H 168. It holds 5 reactions and 3 genes.
The model file names no subsystems; reactions are grouped by the subsystem or pathway that their identifiers have in BiGG, VMH, KEGG or MetaCyc, so a group may be only a fragment of its pathway.

1. L-Isoleucine:2-oxoglutarate aminotransferase, EC 2.6.1.42
   2-Oxoglutarate + L-Isoleucine <=> L-Glutamate + 3MOP  (cytosol)
   Genes: HORE_RS05660
   KEGG R02199

2. L-Valine:2-oxoglutarate aminotransferase, EC 2.6.1.42, 2.6.1.6
   2-Oxoglutarate + L-Valine <=> L-Glutamate + 3-Methyl-2-oxobutanoate  (cytosol)
   Genes: HORE_RS05660
   KEGG R01214

3. L-Leucine:2-oxoglutarate aminotransferase, EC 2.6.1.42, 2.6.1.6, 2.6.1.67
   2-Oxoglutarate + L-Leucine <=> L-Glutamate + 4MOP  (cytosol)
   Genes: HORE_RS05660
   KEGG R01090

4. L-leucine:NAD+ oxidoreductase(deaminating), EC 1.4.1.9
   H2O + NAD + L-Leucine <=> NADH + NH3 + H+ + 4MOP  (cytosol)
   Genes: HORE_RS03580 and HORE_RS03590
   KEGG R01088

5. L-Valine:NAD+ oxidoreductase(deaminating), EC 1.4.1.-, 1.4.1.23, 1.4.1.9
   H2O + NAD + L-Valine <=> NADH + NH3 + H+ + 3-Methyl-2-oxobutanoate  (cytosol)
   Genes: HORE_RS03580 and HORE_RS03590
   KEGG R01434